306537.10 (emmamglass/PATHGENN): Drug metabolism - other enzymes
Organism: Corynebacterium jeikeium K411
7 reactions and 9 genes.
The model file names no subsystems; reactions are grouped by the subsystem or pathway that their identifiers have in BiGG, VMH, KEGG or MetaCyc, so a group may be only a fragment of its pathway.
The model names genes by KEGG entries, such as brr:C1N80_08300. These are probably homologs, not this organism's own genes.

reaction | equation | compartment | EC | gene rule | PMID
ATP:5-fluorouridine 5'-phosphotransferase | 5-Fluorouridine + ATP ⇌ 5-Fluorouridine monophosphate + ADP + H+ | cytosol | 2.7.1.48 | brr:C1N80_08300 | -
6-Methylthiopurine 5'-Monophosphate Ribonucleotide:Diphosphate Phospho-D-Ribosyltransferase | 6-Methylmercaptopurine + PRPP ⇌ 6-Methylthioinosine-5'-monophosphate + PPi + H+ | cytosol | 2.4.2.8 | cjk:jk0277 | -
6-Thioinosine 5'-Monophosphate:Diphosphate Phospho-D-Ribosyltransferase | Mercaptopurine + PRPP ⇌ 6-Thioinosine 5'-monophosphate + PPi + H+ | cytosol | 2.4.2.8 | cjk:jk0277 | -
6-thioinosine 5'-monophosphate:NAD+ oxidoreductase | 6-Thioinosine 5'-monophosphate + H2O + NAD ⇌ 6-Thioxanthine 5'-monophosphate + NADH + H+ | cytosol | 1.1.1.205 | cjk:jk1722 or cau:Caur_0616 or cjk:jk1723 or kphy:AOZ06_41765 | -
6-Thioxanthine 5'-Monophosphate:L-Glutamine Amido-Ligase (Amp-Forming) | H2O + ATP + L-Glutamine + 6-Thioxanthine 5'-monophosphate ⇌ 6-Thioguanosine monophosphate + PPi + AMP + L-Glutamate + 3 H+ | cytosol | 6.3.5.2 | cjk:jk1720 or cjk:jk0976 | -
6-Thioguanosine Monophosphate:Diphosphate Phospho-D-Ribosyltransferase | Thioguanine + PRPP ⇌ PPi + H+ + 6-Thioguanosine monophosphate | cytosol | 2.4.2.8 | cjk:jk0277 | -
5'-deoxy-5-fluorocytidine aminohydrolase | 5'-Deoxy-5-fluorocytidine + H2O + H+ ⇌ Doxifluridine + NH3 | cytosol | 3.5.4.5 | dau:Daud_2046 | -

Genes: cjk:jk1722, cau:Caur_0616, cjk:jk1723, kphy:AOZ06_41765, cjk:jk1720, cjk:jk0976, brr:C1N80_08300, cjk:jk0277, dau:Daud_2046